# Metabolic pathways - Hujiaoplasma nucleasis (part 1 of 3)
KEGG pathway tbk01100
Organism: Hujiaoplasma nucleasis (Prokaryotes > Bacteria > Mycoplasmatota > Hujiaoplasma)
The steps and any description are KEGG's general ones. This genome's genes are matched to them by orthology.
Class: Pathway map

Fatty acid biosynthesis, elongation (module M00083, complete in this genome):
1) Acetyl-[acyl-carrier protein] + Malonyl-[acyl-carrier protein] <=> Acetoacetyl-[acp]. Acetyl-[acyl-carrier protein] + Malonyl-[acyl-carrier protein] <=> Acetoacetyl-[acp] + CO2 + Acyl-carrier protein (R04355, EC 2.3.1.179). Catalysed by 3-oxoacyl-[acyl-carrier-protein] synthase II: fabF (HF295_07950).
2) Acetoacetyl-[acp] <=> (3R)-3-Hydroxybutanoyl-[acyl-carrier protein]. (3R)-3-Hydroxybutanoyl-[acyl-carrier protein] + NADP+ <=> Acetoacetyl-[acp] + NADPH + H+ (R04533, EC 1.1.1.100). Catalysed by 3-oxoacyl-[acyl-carrier protein] reductase: HF295_04155, fabG (HF295_07955).
3) (3R)-3-Hydroxybutanoyl-[acyl-carrier protein] <=> But-2-enoyl-[acyl-carrier protein]. (3R)-3-Hydroxybutanoyl-[acyl-carrier protein] <=> But-2-enoyl-[acyl-carrier protein] + H2O (R04428, EC 4.2.1.59). Catalysed by 3-hydroxyacyl-[acyl-carrier-protein] dehydratase: fabZ (HF295_07945).
4) But-2-enoyl-[acyl-carrier protein] <=> Butyryl-[acp]. Butyryl-[acp] + NAD+ <=> But-2-enoyl-[acyl-carrier protein] + NADH + H+ (R04429, EC 1.3.1.9). Catalysed by enoyl-[acyl-carrier protein] reductase II: fabK (HF295_07965).
5) Butyryl-[acp] + Malonyl-[acyl-carrier protein] <=> 3-Oxohexanoyl-[acp]. Butyryl-[acp] + Malonyl-[acyl-carrier protein] <=> 3-Oxohexanoyl-[acp] + CO2 + Acyl-carrier protein (R04952, EC 2.3.1.179). Catalysed by 3-oxoacyl-[acyl-carrier-protein] synthase II: fabF.
6) 3-Oxohexanoyl-[acp] <=> (3R)-3-Hydroxyhexanoyl-[acyl-carrier protein]. (3R)-3-Hydroxyhexanoyl-[acyl-carrier protein] + NADP+ <=> 3-Oxohexanoyl-[acp] + NADPH + H+ (R04953, EC 1.1.1.100). Catalysed by 3-oxoacyl-[acyl-carrier protein] reductase: HF295_04155, fabG.
7) (3R)-3-Hydroxyhexanoyl-[acyl-carrier protein] <=> trans-Hex-2-enoyl-[acp]. (3R)-3-Hydroxyhexanoyl-[acyl-carrier protein] <=> trans-Hex-2-enoyl-[acp] + H2O (R04954, EC 4.2.1.59). Catalysed by 3-hydroxyacyl-[acyl-carrier-protein] dehydratase: fabZ.
8) trans-Hex-2-enoyl-[acp] <=> Hexanoyl-[acp]. Hexanoyl-[acp] + NAD+ <=> trans-Hex-2-enoyl-[acp] + NADH + H+ (R04955, EC 1.3.1.9). Catalysed by enoyl-[acyl-carrier protein] reductase II: fabK.
9) Hexanoyl-[acp] + Malonyl-[acyl-carrier protein] <=> 3-Oxooctanoyl-[acp]. Hexanoyl-[acp] + Malonyl-[acyl-carrier protein] <=> 3-Oxooctanoyl-[acp] + CO2 + Acyl-carrier protein (R04957, EC 2.3.1.179). Catalysed by 3-oxoacyl-[acyl-carrier-protein] synthase II: fabF.
10) 3-Oxooctanoyl-[acp] <=> (3R)-3-Hydroxyoctanoyl-[acyl-carrier protein]. (3R)-3-Hydroxyoctanoyl-[acyl-carrier protein] + NADP+ <=> 3-Oxooctanoyl-[acp] + NADPH + H+ (R04536, EC 1.1.1.100). Catalysed by 3-oxoacyl-[acyl-carrier protein] reductase: HF295_04155, fabG.
11) (3R)-3-Hydroxyoctanoyl-[acyl-carrier protein] <=> trans-Oct-2-enoyl-[acp]. (3R)-3-Hydroxyoctanoyl-[acyl-carrier protein] <=> trans-Oct-2-enoyl-[acp] + H2O (R04537, EC 4.2.1.59). Catalysed by 3-hydroxyacyl-[acyl-carrier-protein] dehydratase: fabZ.
12) trans-Oct-2-enoyl-[acp] <=> Octanoyl-[acp]. Octanoyl-[acp] + NAD+ <=> trans-Oct-2-enoyl-[acp] + NADH + H+ (R04958, EC 1.3.1.9). Catalysed by enoyl-[acyl-carrier protein] reductase II: fabK.
13) Octanoyl-[acp] + Malonyl-[acyl-carrier protein] <=> 3-Oxodecanoyl-[acp]. Octanoyl-[acp] + Malonyl-[acyl-carrier protein] <=> 3-Oxodecanoyl-[acp] + CO2 + Acyl-carrier protein (R04960, EC 2.3.1.179). Catalysed by 3-oxoacyl-[acyl-carrier-protein] synthase II: fabF.
14) 3-Oxodecanoyl-[acp] <=> (3R)-3-Hydroxydecanoyl-[acyl-carrier protein]. (3R)-3-Hydroxydecanoyl-[acyl-carrier protein] + NADP+ <=> 3-Oxodecanoyl-[acp] + NADPH (R04534, EC 1.1.1.100). Catalysed by 3-oxoacyl-[acyl-carrier protein] reductase: HF295_04155, fabG.
15) (3R)-3-Hydroxydecanoyl-[acyl-carrier protein] <=> trans-Dec-2-enoyl-[acp]. (3R)-3-Hydroxydecanoyl-[acyl-carrier protein] <=> trans-Dec-2-enoyl-[acp] + H2O (R04535, EC 4.2.1.59). Catalysed by 3-hydroxyacyl-[acyl-carrier-protein] dehydratase: fabZ.
16) trans-Dec-2-enoyl-[acp] <=> Decanoyl-[acp]. Decanoyl-[acp] + NAD+ <=> trans-Dec-2-enoyl-[acp] + NADH + H+ (R04961, EC 1.3.1.9). Catalysed by enoyl-[acyl-carrier protein] reductase II: fabK.
17) Decanoyl-[acp] + Malonyl-[acyl-carrier protein] <=> 3-Oxododecanoyl-[acp]. Decanoyl-[acp] + Malonyl-[acyl-carrier protein] <=> 3-Oxododecanoyl-[acp] + CO2 + Acyl-carrier protein (R04963, EC 2.3.1.179). Catalysed by 3-oxoacyl-[acyl-carrier-protein] synthase II: fabF.
18) 3-Oxododecanoyl-[acp] <=> (3R)-3-Hydroxydodecanoyl-[acyl-carrier protein]. (3R)-3-Hydroxydodecanoyl-[acyl-carrier protein] + NADP+ <=> 3-Oxododecanoyl-[acp] + NADPH + H+ (R04964, EC 1.1.1.100). Catalysed by 3-oxoacyl-[acyl-carrier protein] reductase: HF295_04155, fabG.
19) (3R)-3-Hydroxydodecanoyl-[acyl-carrier protein] <=> trans-Dodec-2-enoyl-[acp]. (3R)-3-Hydroxydodecanoyl-[acyl-carrier protein] <=> trans-Dodec-2-enoyl-[acp] + H2O (R04965, EC 4.2.1.59). Catalysed by 3-hydroxyacyl-[acyl-carrier-protein] dehydratase: fabZ.
20) trans-Dodec-2-enoyl-[acp] <=> Dodecanoyl-[acyl-carrier protein]. Dodecanoyl-[acyl-carrier protein] + NAD+ <=> trans-Dodec-2-enoyl-[acp] + NADH + H+ (R04724, EC 1.3.1.9). Catalysed by enoyl-[acyl-carrier protein] reductase II: fabK.
21) Dodecanoyl-[acyl-carrier protein] + Malonyl-[acyl-carrier protein] <=> 3-Oxotetradecanoyl-[acp]. Dodecanoyl-[acyl-carrier protein] + Malonyl-[acyl-carrier protein] <=> 3-Oxotetradecanoyl-[acp] + CO2 + Acyl-carrier protein (R04726, EC 2.3.1.179). Catalysed by 3-oxoacyl-[acyl-carrier-protein] synthase II: fabF.
22) 3-Oxotetradecanoyl-[acp] <=> (3R)-3-Hydroxytetradecanoyl-[acyl-carrier protein]. (3R)-3-Hydroxytetradecanoyl-[acyl-carrier protein] + NADP+ <=> 3-Oxotetradecanoyl-[acp] + NADPH + H+ (R04566, EC 1.1.1.100). Catalysed by 3-oxoacyl-[acyl-carrier protein] reductase: HF295_04155, fabG.
23) (3R)-3-Hydroxytetradecanoyl-[acyl-carrier protein] <=> trans-Tetradec-2-enoyl-[acp]. (3R)-3-Hydroxytetradecanoyl-[acyl-carrier protein] <=> trans-Tetradec-2-enoyl-[acp] + H2O (R04568, EC 4.2.1.59). Catalysed by 3-hydroxyacyl-[acyl-carrier-protein] dehydratase: fabZ.
24) trans-Tetradec-2-enoyl-[acp] <=> Tetradecanoyl-[acp]. Tetradecanoyl-[acp] + NAD+ <=> trans-Tetradec-2-enoyl-[acp] + NADH + H+ (R04966, EC 1.3.1.9). Catalysed by enoyl-[acyl-carrier protein] reductase II: fabK.
25) Tetradecanoyl-[acp] + Malonyl-[acyl-carrier protein] <=> 3-Oxohexadecanoyl-[acp]. Tetradecanoyl-[acp] + Malonyl-[acyl-carrier protein] <=> 3-Oxohexadecanoyl-[acp] + CO2 + Acyl-carrier protein (R04968, EC 2.3.1.179). Catalysed by 3-oxoacyl-[acyl-carrier-protein] synthase II: fabF.
26) 3-Oxohexadecanoyl-[acp] <=> (3R)-3-Hydroxypalmitoyl-[acyl-carrier protein]. (3R)-3-Hydroxypalmitoyl-[acyl-carrier protein] + NADP+ <=> 3-Oxohexadecanoyl-[acp] + NADPH + H+ (R04543, EC 1.1.1.100). Catalysed by 3-oxoacyl-[acyl-carrier protein] reductase: HF295_04155, fabG.
27) (3R)-3-Hydroxypalmitoyl-[acyl-carrier protein] <=> trans-Hexadec-2-enoyl-[acp]. (3R)-3-Hydroxypalmitoyl-[acyl-carrier protein] <=> trans-Hexadec-2-enoyl-[acp] + H2O (R04544, EC 4.2.1.59). Catalysed by 3-hydroxyacyl-[acyl-carrier-protein] dehydratase: fabZ.
28) trans-Hexadec-2-enoyl-[acp] <=> Hexadecanoyl-[acp]. Hexadecanoyl-[acp] + NAD+ <=> trans-Hexadec-2-enoyl-[acp] + NADH + H+ (R04969, EC 1.3.1.9). Catalysed by enoyl-[acyl-carrier protein] reductase II: fabK.

Gluconeogenesis, oxaloacetate => fructose-6P (module M00003, complete in this genome):
1) Oxaloacetate <=> Phosphoenolpyruvate. GTP + Oxaloacetate <=> GDP + Phosphoenolpyruvate + CO2 (R00431, EC 4.1.1.32). Catalysed by phosphoenolpyruvate carboxykinase (GTP): HF295_00010. Alternatively: ITP + Oxaloacetate <=> IDP + Phosphoenolpyruvate + CO2 (R00726, EC 4.1.1.32). Catalysed by phosphoenolpyruvate carboxykinase (GTP): HF295_00010.
2) Phosphoenolpyruvate <=> 2-Phospho-D-glycerate. 2-Phospho-D-glycerate <=> Phosphoenolpyruvate + H2O (R00658, EC 4.2.1.11). Catalysed by enolase 1/2/3: eno (HF295_03730).
3) 2-Phospho-D-glycerate <=> 3-Phospho-D-glycerate (R01518, EC 5.4.2.12). Catalysed by 2,3-bisphosphoglycerate-independent phosphoglycerate mutase: HF295_03740.
4) 3-Phospho-D-glycerate <=> 3-Phospho-D-glyceroyl phosphate. ATP + 3-Phospho-D-glycerate <=> ADP + 3-Phospho-D-glyceroyl phosphate (R01512, EC 2.7.2.3). Catalysed by phosphoglycerate kinase: HF295_03995.
5) 3-Phospho-D-glyceroyl phosphate <=> D-Glyceraldehyde 3-phosphate. D-Glyceraldehyde 3-phosphate + Orthophosphate + NAD+ <=> 3-Phospho-D-glyceroyl phosphate + NADH + H+ (R01061, EC 1.2.1.12). Catalysed by glyceraldehyde 3-phosphate dehydrogenase (phosphorylating): gap (HF295_00665).
6) D-Glyceraldehyde 3-phosphate <=> Glycerone phosphate (R01015, EC 5.3.1.1). Catalysed by triosephosphate isomerase (TIM): HF295_03990.
7) Glycerone phosphate + D-Glyceraldehyde 3-phosphate <=> D-Fructose 1,6-bisphosphate. D-Fructose 1,6-bisphosphate <=> Glycerone phosphate + D-Glyceraldehyde 3-phosphate (R01068, EC 4.1.2.13). Catalysed by fructose-bisphosphate aldolase, class II: fba (HF295_05920).
8) D-Fructose 1,6-bisphosphate <=> D-Fructose 6-phosphate. D-Fructose 1,6-bisphosphate + H2O <=> D-Fructose 6-phosphate + Orthophosphate (R00762, EC 3.1.3.11). Catalysed by fructose-1,6-bisphosphatase III: HF295_03295.

Pentose phosphate pathway, non-oxidative phase, fructose-6P => ribose-5P (module M00007, complete in this genome):
1) D-Fructose 6-phosphate + D-Glyceraldehyde 3-phosphate <=> D-Erythrose 4-phosphate + D-Xylulose 5-phosphate (R01067, EC 2.2.1.1). Catalysed by transketolase: tkt (HF295_05200).
2) D-Erythrose 4-phosphate + D-Fructose 6-phosphate <=> Sedoheptulose 7-phosphate + D-Glyceraldehyde 3-phosphate. Sedoheptulose 7-phosphate + D-Glyceraldehyde 3-phosphate <=> D-Erythrose 4-phosphate + D-Fructose 6-phosphate (R08575, EC 2.2.1.2). Catalysed by transaldolase: fsa (HF295_08670).
3) Sedoheptulose 7-phosphate + D-Glyceraldehyde 3-phosphate <=> D-Ribose 5-phosphate + D-Xylulose 5-phosphate (R01641, EC 2.2.1.1). Catalysed by transketolase: tkt.
4) D-Xylulose 5-phosphate <=> D-Ribulose 5-phosphate. D-Ribulose 5-phosphate <=> D-Xylulose 5-phosphate (R01529, EC 5.1.3.1). Catalysed by ribulose-phosphate 3-epimerase: rpe (HF295_00250).
5) D-Ribulose 5-phosphate <=> D-Ribose 5-phosphate. D-Ribose 5-phosphate <=> D-Ribulose 5-phosphate (R01056, EC 5.3.1.6). Catalysed by ribose 5-phosphate isomerase B: rpiB (HF295_03425), rpiB (HF295_07110).

C1-unit interconversion, prokaryotes (module M00140, complete in this genome):
1) Tetrahydrofolate <=> 5,10-Methylenetetrahydrofolate. 5,10-Methylenetetrahydrofolate + Glycine + H2O <=> Tetrahydrofolate + L-Serine (R00945, EC 2.1.2.1). Catalysed by glycine hydroxymethyltransferase: HF295_06260.
2) 5,10-Methylenetetrahydrofolate <=> 5,10-Methenyltetrahydrofolate. 5,10-Methylenetetrahydrofolate + NADP+ <=> 5,10-Methenyltetrahydrofolate + NADPH (R01220, EC 1.5.1.5). Catalysed by methylenetetrahydrofolate dehydrogenase (NADP+) / methenyltetrahydrofolate cyclohydrolase: folD (HF295_06105).
3) 5,10-Methenyltetrahydrofolate <=> 10-Formyltetrahydrofolate. 5,10-Methenyltetrahydrofolate + H2O <=> 10-Formyltetrahydrofolate + H+ (R01655, EC 3.5.4.9). Catalysed by methylenetetrahydrofolate dehydrogenase (NADP+) / methenyltetrahydrofolate cyclohydrolase: folD; methenyltetrahydrofolate cyclohydrolase: HF295_08665.
4) 10-Formyltetrahydrofolate <=> Tetrahydrofolate. Tetrahydrofolate + Formate + ATP <=> ADP + Orthophosphate + 10-Formyltetrahydrofolate (R00943, EC 6.3.4.3). Catalysed by formate--tetrahydrofolate ligase: HF295_07535.

Histidine degradation, histidine => N-formiminoglutamate => glutamate (module M00045, complete in this genome):
1) L-Histidine <=> Urocanate. L-Histidine <=> Urocanate + Ammonia (R01168, EC 4.3.1.3). Catalysed by histidine ammonia-lyase: hutH (HF295_08645).
2) Urocanate <=> 4-Imidazolone-5-propanoate. 4-Imidazolone-5-propanoate <=> Urocanate + H2O (R02914, EC 4.2.1.49). Catalysed by urocanate hydratase: HF295_08650.
3) 4-Imidazolone-5-propanoate <=> N-Formimino-L-glutamate. 4-Imidazolone-5-propanoate + H2O <=> N-Formimino-L-glutamate (R02288, EC 3.5.2.7). Catalysed by imidazolonepropionase: HF295_08660.
4) N-Formimino-L-glutamate <=> N-Formyl-L-glutamate. Reaction R02286. No gene is listed for this step.
5) N-Formyl-L-glutamate <=> L-Glutamate. Reaction R00525. No gene is listed for this step.
  Alternative to steps 4-5: N-Formimino-L-glutamate <=> L-Glutamate. 5-Formiminotetrahydrofolate + L-Glutamate <=> Tetrahydrofolate + N-Formimino-L-glutamate (R02287, EC 2.1.2.5). Catalysed by glutamate formiminotransferase / 5-formyltetrahydrofolate cyclo-ligase: ftcD (HF295_08655).

Glycine cleavage system (module M00621, complete in this genome):
1) Glycine + Lipoylprotein <=> [Protein]-S8-aminomethyldihydrolipoyllysine + CO2 (R03425, EC 1.4.4.2). Catalysed by glycine cleavage system P protein (glycine dehydrogenase) subunit 1: HF295_01035; glycine cleavage system P protein (glycine dehydrogenase) subunit 2: HF295_01040.
2) [Protein]-S8-aminomethyldihydrolipoyllysine + Tetrahydrofolate <=> Dihydrolipoylprotein + 5,10-Methylenetetrahydrofolate + Ammonia (R04125, EC 2.1.2.10). Catalysed by glycine cleavage system T protein (aminomethyltransferase): gcvT (HF295_01025).
3) Dihydrolipoylprotein <=> Lipoylprotein. Dihydrolipoylprotein + NAD+ <=> Lipoylprotein + NADH + H+ (R03815, EC 1.8.1.4). Catalysed by dihydrolipoyl dehydrogenase: lpdA (HF295_02465), lpdA (HF295_04805).
4) From the substrate of step 2: Glycine + Tetrahydrofolate <=> Ammonia + 5,10-Methylenetetrahydrofolate. Glycine + Tetrahydrofolate + NAD+ <=> 5,10-Methylenetetrahydrofolate + Ammonia + CO2 + NADH + H+ (R01221, EC 1.4.1.27). Catalysed by glycine cleavage system P protein (glycine dehydrogenase) subunit 1: HF295_01035; glycine cleavage system P protein (glycine dehydrogenase) subunit 2: HF295_01040; dihydrolipoyl dehydrogenase: lpdA; glycine cleavage system T protein (aminomethyltransferase): gcvT; glycine cleavage system H protein: gcvH (HF295_01030).

Fatty acid biosynthesis, initiation (module M00082, complete in this genome):
1) Acetyl-CoA <=> Malonyl-CoA. ATP + Acetyl-CoA + HCO3- <=> ADP + Orthophosphate + Malonyl-CoA (R00742, EC 6.4.1.2). Catalysed by acetyl-CoA carboxylase, biotin carboxylase subunit: HF295_07985; acetyl-CoA carboxylase carboxyl transferase subunit alpha: HF295_07975; acetyl-CoA carboxylase carboxyl transferase subunit beta: HF295_07980; acetyl-CoA carboxylase biotin carboxyl carrier protein: accB (HF295_07990).
2) Malonyl-CoA <=> Malonyl-[acyl-carrier protein]. Malonyl-CoA + Acyl-carrier protein <=> CoA + Malonyl-[acyl-carrier protein] (R01626, EC 2.3.1.39). Catalysed by [acyl-carrier-protein] S-malonyltransferase: HF295_07960.
3) From the substrate of step 1: Acetyl-CoA <=> Acetyl-[acyl-carrier protein]. Reaction R01624. No gene is listed for this step.
4) Acetyl-[acyl-carrier protein] + Malonyl-[acyl-carrier protein] <=> Acetoacetyl-[acp]. Reaction R04355 (fabF), as in step 1 of module M00083.
  Alternative to steps 3-4: Acetyl-CoA + Malonyl-[acyl-carrier protein] <=> Acetoacetyl-[acp]. Acetyl-CoA + Malonyl-[acyl-carrier protein] <=> Acetoacetyl-[acp] + CoA + CO2 (R10707, EC 2.3.1.180). Catalysed by 3-oxoacyl-[acyl-carrier-protein] synthase III: HF295_04150, HF295_07970.

Pyruvate oxidation, pyruvate => acetyl-CoA (module M00307, complete in this genome):
1) Pyruvate + Thiamin diphosphate => 2-(alpha-Hydroxyethyl)thiamine diphosphate. Pyruvate + Thiamin diphosphate <=> 2-(alpha-Hydroxyethyl)thiamine diphosphate + CO2 (R00014, EC 1.2.4.1). Catalysed by pyruvate dehydrogenase E1 component subunit alpha: pdhA (HF295_04790); pyruvate dehydrogenase E1 component subunit beta: HF295_04795.
2) 2-(alpha-Hydroxyethyl)thiamine diphosphate + Enzyme N6-(lipoyl)lysine <=> [Dihydrolipoyllysine-residue acetyltransferase] S-acetyldihydrolipoyllysine + Thiamin diphosphate (R03270, EC 1.2.4.1). Catalysed by pyruvate dehydrogenase E1 component subunit alpha: pdhA; pyruvate dehydrogenase E1 component subunit beta: HF295_04795.
3) [Dihydrolipoyllysine-residue acetyltransferase] S-acetyldihydrolipoyllysine => Acetyl-CoA + Enzyme N6-(dihydrolipoyl)lysine. Acetyl-CoA + Enzyme N6-(dihydrolipoyl)lysine <=> CoA + [Dihydrolipoyllysine-residue acetyltransferase] S-acetyldihydrolipoyllysine (R02569, EC 2.3.1.12). Catalysed by pyruvate dehydrogenase E2 component (dihydrolipoyllysine-residue acetyltransferase): HF295_04800.
  Alternative to steps 1-3: Pyruvate <=> Acetyl-CoA. Pyruvate + CoA + NAD+ <=> Acetyl-CoA + CO2 + NADH + H+ (R00209, EC 1.2.1.104). Catalysed by pyruvate dehydrogenase E1 component subunit alpha: pdhA; pyruvate dehydrogenase E1 component subunit beta: HF295_04795; dihydrolipoyl dehydrogenase: lpdA; pyruvate dehydrogenase E2 component (dihydrolipoyllysine-residue acetyltransferase): HF295_04800. Alternatively: 2 Reduced ferredoxin + Acetyl-CoA + CO2 + 2 H+ <=> 2 Oxidized ferredoxin + Pyruvate + CoA (R01196, EC 1.2.7.1, 1.2.7.11). Catalysed by 2-oxoglutarate/2-oxoacid ferredoxin oxidoreductase subunit alpha: HF295_03110; 2-oxoglutarate/2-oxoacid ferredoxin oxidoreductase subunit beta: HF295_03105; pyruvate-ferredoxin/flavodoxin oxidoreductase: nifJ (HF295_04060). Alternatively: Pyruvate + CoA + Oxidized flavodoxin <=> Acetyl-CoA + CO2 + Reduced flavodoxin (R10866, EC 1.2.8.1). Catalysed by pyruvate-ferredoxin/flavodoxin oxidoreductase: nifJ.
4) Enzyme N6-(dihydrolipoyl)lysine <=> Enzyme N6-(lipoyl)lysine. Enzyme N6-(dihydrolipoyl)lysine + NAD+ <=> Enzyme N6-(lipoyl)lysine + NADH + H+ (R07618, EC 1.8.1.4). Catalysed by dihydrolipoyl dehydrogenase: lpdA.

UDP-GlcNAc biosynthesis, prokaryotes, Fru-6P => UDP-GlcNAc (module M00909, complete in this genome):
1) D-Fructose 6-phosphate <=> D-Glucosamine 6-phosphate. L-Glutamine + D-Fructose 6-phosphate <=> L-Glutamate + D-Glucosamine 6-phosphate (R00768, EC 2.6.1.16). Catalysed by glutamine---fructose-6-phosphate transaminase (isomerizing): glmS (HF295_02080).
2) D-Glucosamine 6-phosphate <=> alpha-D-Glucosamine 1-phosphate. alpha-D-Glucosamine 1-phosphate <=> D-Glucosamine 6-phosphate (R02060, EC 5.4.2.10). Catalysed by phosphoglucosamine mutase: HF295_02075.
3) alpha-D-Glucosamine 1-phosphate <=> N-Acetyl-alpha-D-glucosamine 1-phosphate. Acetyl-CoA + alpha-D-Glucosamine 1-phosphate <=> CoA + N-Acetyl-alpha-D-glucosamine 1-phosphate (R05332, EC 2.3.1.157). Catalysed by bifunctional UDP-N-acetylglucosamine pyrophosphorylase / glucosamine-1-phosphate N-acetyltransferase: glmU (HF295_02070).
4) N-Acetyl-alpha-D-glucosamine 1-phosphate <=> UDP-N-acetyl-alpha-D-glucosamine. UTP + N-Acetyl-alpha-D-glucosamine 1-phosphate <=> Diphosphate + UDP-N-acetyl-alpha-D-glucosamine (R00416, EC 2.7.7.23). Catalysed by bifunctional UDP-N-acetylglucosamine pyrophosphorylase / glucosamine-1-phosphate N-acetyltransferase: glmU.

UDP-GalNAcA biosynthesis, UDP-GlcNAc => UDP-GalNAcA (module M01036, complete in this genome):
1) UDP-N-acetyl-alpha-D-glucosamine <=> UDP-N-acetyl-2-amino-2-deoxy-D-glucuronate. UDP-N-acetyl-alpha-D-glucosamine + 2 NAD+ + H2O <=> UDP-N-acetyl-2-amino-2-deoxy-D-glucuronate + 2 NADH + 2 H+ (R00421, EC 1.1.1.136). Catalysed by UDP-N-acetyl-D-glucosamine/UDP-N-acetyl-D-galactosamine dehydrogenase: HF295_02715.
2) UDP-N-acetyl-2-amino-2-deoxy-D-glucuronate <=> UDP-N-acetyl-D-galactosaminuronic acid (R08706, EC 5.1.3.45). Catalysed by UDP-N-acetylglucosamine/UDP-N-acetyl-alpha-D-glucosaminouronate 4-epimerase: HF295_02710.
3) From the substrate of step 1: UDP-N-acetyl-alpha-D-glucosamine <=> UDP-N-acetyl-D-galactosamine (R00418, EC 5.1.3.7). Catalysed by UDP-N-acetylglucosamine/UDP-N-acetyl-alpha-D-glucosaminouronate 4-epimerase: HF295_02710.
4) UDP-N-acetyl-D-galactosamine <=> UDP-N-acetyl-D-galactosaminuronic acid. UDP-N-acetyl-D-galactosamine + 2 NAD+ + H2O <=> UDP-N-acetyl-D-galactosaminuronic acid + 2 NADH + 2 H+ (R06894, EC 1.1.1.-). Catalysed by UDP-N-acetyl-D-glucosamine/UDP-N-acetyl-D-galactosamine dehydrogenase: HF295_02715.

Glycogen biosynthesis, glucose-1P => glycogen/starch (module M00854, complete in this genome):
1) D-Glucose 1-phosphate <=> UDP-glucose. Reaction R00289. No gene is listed for this step.
2) UDP-glucose <=> Amylose. Reaction R00292. No gene is listed for this step.
3) From the substrate of step 1: D-Glucose 1-phosphate <=> ADP-glucose. ATP + D-Glucose 1-phosphate <=> Diphosphate + ADP-glucose (R00948, EC 2.7.7.27). Catalysed by glucose-1-phosphate adenylyltransferase: HF295_02005, HF295_03805.
4) ADP-glucose <=> Amylose. ADP-glucose + Amylose <=> ADP + Amylose (R02421, EC 2.4.1.21). Catalysed by starch synthase: HF295_02010, HF295_03800.
5) Amylose <=> Starch (R02110, EC 2.4.1.18). Catalysed by 1,4-alpha-glucan branching enzyme: glgB (HF295_03810).

Cysteine biosynthesis, serine => cysteine (module M00021, complete in this genome):
1) L-Serine <=> O-Acetyl-L-serine. L-Serine + Acetyl-CoA <=> O-Acetyl-L-serine + CoA (R00586, EC 2.3.1.30). Catalysed by serine O-acetyltransferase: HF295_02445.
2) O-Acetyl-L-serine + Hydrogen sulfide <=> L-Cysteine. O-Acetyl-L-serine + Hydrogen sulfide <=> L-Cysteine + Acetate (R00897, EC 2.5.1.47). Catalysed by cysteine synthase: HF295_02440.

UDP-Gal biosynthesis, Gal => UDP-Gal (module M00554, complete in this genome):
1) alpha-D-Galactose <=> alpha-D-Galactose 1-phosphate. ATP + alpha-D-Galactose <=> ADP + alpha-D-Galactose 1-phosphate (R01092, EC 2.7.1.6). Catalysed by galactokinase: HF295_01895.
2) alpha-D-Galactose 1-phosphate <=> UDP-alpha-D-galactose. UDP-glucose + alpha-D-Galactose 1-phosphate <=> D-Glucose 1-phosphate + UDP-alpha-D-galactose (R00955, EC 2.7.7.12). Catalysed by UDPglucose--hexose-1-phosphate uridylyltransferase: HF295_00560.

Phosphate acetyltransferase-acetate kinase pathway, acetyl-CoA => acetate (module M00579, complete in this genome):
1) Acetyl-CoA <=> Acetyl phosphate. Acetyl-CoA + Orthophosphate <=> CoA + Acetyl phosphate (R00230, EC 2.3.1.8). Catalysed by putative phosphotransacetylase: HF295_01595.
2) Acetyl phosphate <=> Acetate. ATP + Acetate <=> ADP + Acetyl phosphate (R00315, EC 2.7.2.1). Catalysed by acetate kinase: HF295_06940.

UDP-ManNAcA biosynthesis, UDP-GlcNAc => UDP-ManNAcA (module M01014, complete in this genome):
1) UDP-N-acetyl-alpha-D-glucosamine <=> UDP-N-acetyl-D-mannosamine (R00420, EC 5.1.3.14). Catalysed by UDP-N-acetylglucosamine 2-epimerase (non-hydrolysing): wecB (HF295_02665).
2) UDP-N-acetyl-D-mannosamine <=> UDP-N-acetyl-D-mannosaminouronate. UDP-N-acetyl-D-mannosamine + 2 NAD+ + H2O <=> UDP-N-acetyl-D-mannosaminouronate + 2 NADH + 2 H+ (R03317, EC 1.1.1.336). Catalysed by UDP-N-acetyl-D-mannosaminuronic acid dehydrogenase: HF295_02670.

Pentose phosphate pathway (Pentose phosphate cycle) (module M00004, partly present):
1) beta-D-Glucose 6-phosphate <=> D-Glucono-1,5-lactone 6-phosphate. beta-D-Glucose 6-phosphate + NADP+ <=> D-Glucono-1,5-lactone 6-phosphate + NADPH + H+ (R02736, EC 1.1.1.363, 1.1.1.49). Catalysed by glucose-6-phosphate 1-dehydrogenase: zwf (HF295_08105). Alternatively: beta-D-Glucose 6-phosphate + NAD+ <=> D-Glucono-1,5-lactone 6-phosphate + NADH + H+ (R10907, EC 1.1.1.363). Catalysed by glucose-6-phosphate 1-dehydrogenase: zwf.
2) D-Glucono-1,5-lactone 6-phosphate <=> 6-Phospho-D-gluconate. Reaction R02035. No gene is listed for this step.
3) 6-Phospho-D-gluconate <=> D-Ribulose 5-phosphate. 6-Phospho-D-gluconate + NADP+ <=> D-Ribulose 5-phosphate + CO2 + NADPH + H+ (R01528, EC 1.1.1.44). Catalysed by 6-phosphogluconate dehydrogenase: gnd (HF295_07865). Alternatively: 6-Phospho-D-gluconate + NAD+ <=> D-Ribulose 5-phosphate + CO2 + NADH + H+ (R10221, EC 1.1.1.343). Catalysed by 6-phosphogluconate dehydrogenase: gnd.
4) D-Ribulose 5-phosphate <=> D-Xylulose 5-phosphate. Reaction R01529 (rpe), as in step 4 of module M00007.
5) From the product of step 3: D-Ribulose 5-phosphate <=> D-Ribose 5-phosphate. Reaction R01056 (rpiB), as in step 5 of module M00007.
6) D-Ribose 5-phosphate + D-Xylulose 5-phosphate <=> Sedoheptulose 7-phosphate + D-Glyceraldehyde 3-phosphate. Reaction R01641 (tkt), as in step 3 of module M00007.
7) Sedoheptulose 7-phosphate + D-Glyceraldehyde 3-phosphate <=> D-Erythrose 4-phosphate + D-Fructose 6-phosphate. Reaction R08575 (fsa), as in step 2 of module M00007.
8) D-Erythrose 4-phosphate + D-Xylulose 5-phosphate <=> D-Fructose 6-phosphate + D-Glyceraldehyde 3-phosphate. Reaction R01067 (tkt), as in step 1 of module M00007.
9) D-Fructose 6-phosphate <=> alpha-D-Glucose 6-phosphate. alpha-D-Glucose 6-phosphate <=> D-Fructose 6-phosphate (R13199, EC 5.3.1.9). Catalysed by glucose-6-phosphate isomerase: HF295_06365.
10) alpha-D-Glucose 6-phosphate <=> beta-D-Glucose 6-phosphate (R02739, EC 5.3.1.9). Catalysed by glucose-6-phosphate isomerase: HF295_06365.

Glycolysis (Embden-Meyerhof pathway), glucose => pyruvate (module M00001, partly present):
1) alpha-D-Glucose <=> alpha-D-Glucose 6-phosphate. Reaction R01786 or R02189 or R09085. No gene is listed for this step.
2) alpha-D-Glucose 6-phosphate <=> D-Fructose 6-phosphate. Reaction R13199 (HF295_06365), as in step 9 of module M00004.
3) D-Fructose 6-phosphate <=> D-Fructose 1,6-bisphosphate. ATP + D-Fructose 6-phosphate <=> ADP + D-Fructose 1,6-bisphosphate (R00756, EC 2.7.1.11). Catalysed by 6-phosphofructokinase 1: pfkA (HF295_06955); ATP-dependent phosphofructokinase / diphosphate-dependent phosphofructokinase: HF295_00235, HF295_03240.
4) D-Fructose 1,6-bisphosphate <=> Glycerone phosphate + D-Glyceraldehyde 3-phosphate. Reaction R01068 (fba), as in step 7 of module M00003.
5) Glycerone phosphate <=> D-Glyceraldehyde 3-phosphate. Reaction R01015 (HF295_03990), as in step 6 of module M00003.
6) D-Glyceraldehyde 3-phosphate <=> 3-Phospho-D-glyceroyl phosphate. Reaction R01061 (gap), as in step 5 of module M00003.
7) 3-Phospho-D-glyceroyl phosphate <=> 3-Phospho-D-glycerate. Reaction R01512 (HF295_03995), as in step 4 of module M00003.
8) 3-Phospho-D-glycerate <=> 2-Phospho-D-glycerate. Reaction R01518 (HF295_03740), as in step 3 of module M00003.
9) 2-Phospho-D-glycerate <=> Phosphoenolpyruvate. Reaction R00658 (eno), as in step 2 of module M00003.
10) Phosphoenolpyruvate <=> Pyruvate. ATP + Pyruvate <=> ADP + Phosphoenolpyruvate (R00200, EC 2.7.1.40). Catalysed by pyruvate kinase: pyk (HF295_00780).

C5 isoprenoid biosynthesis, non-mevalonate pathway (module M00096, partly present):
1) D-Glyceraldehyde 3-phosphate + Pyruvate <=> 1-Deoxy-D-xylulose 5-phosphate. Pyruvate + D-Glyceraldehyde 3-phosphate <=> 1-Deoxy-D-xylulose 5-phosphate + CO2 (R05636, EC 2.2.1.7). Catalysed by 1-deoxy-D-xylulose-5-phosphate synthase: HF295_02210.
2) 1-Deoxy-D-xylulose 5-phosphate <=> 2-C-Methyl-D-erythritol 4-phosphate. 2-C-Methyl-D-erythritol 4-phosphate + NADP+ <=> 1-Deoxy-D-xylulose 5-phosphate + NADPH + H+ (R05688, EC 1.1.1.267). Catalysed by 1-deoxy-D-xylulose-5-phosphate reductoisomerase: HF295_04990.
3) 2-C-Methyl-D-erythritol 4-phosphate <=> 4-(Cytidine 5'-diphospho)-2-C-methyl-D-erythritol. 2-C-Methyl-D-erythritol 4-phosphate + CTP <=> 4-(Cytidine 5'-diphospho)-2-C-methyl-D-erythritol + Diphosphate (R05633, EC 2.7.7.60). Catalysed by 2-C-methyl-D-erythritol 4-phosphate cytidylyltransferase: ispD (HF295_06335).
4) 4-(Cytidine 5'-diphospho)-2-C-methyl-D-erythritol <=> 2-Phospho-4-(cytidine 5'-diphospho)-2-C-methyl-D-erythritol. 4-(Cytidine 5'-diphospho)-2-C-methyl-D-erythritol + ATP <=> 2-Phospho-4-(cytidine 5'-diphospho)-2-C-methyl-D-erythritol + ADP (R05634, EC 2.7.1.148). Catalysed by 4-diphosphocytidyl-2-C-methyl-D-erythritol kinase: ispE (HF295_06090).
5) 2-Phospho-4-(cytidine 5'-diphospho)-2-C-methyl-D-erythritol <=> 2-C-Methyl-D-erythritol 2,4-cyclodiphosphate. 2-Phospho-4-(cytidine 5'-diphospho)-2-C-methyl-D-erythritol <=> 2-C-Methyl-D-erythritol 2,4-cyclodiphosphate + CMP (R05637, EC 4.6.1.12). Catalysed by 2-C-methyl-D-erythritol 2,4-cyclodiphosphate synthase: HF295_06340.
6) 2-C-Methyl-D-erythritol 2,4-cyclodiphosphate <=> 1-Hydroxy-2-methyl-2-butenyl 4-diphosphate. 2-C-Methyl-D-erythritol 2,4-cyclodiphosphate + 2 Reduced ferredoxin <=> 1-Hydroxy-2-methyl-2-butenyl 4-diphosphate + H2O + 2 Oxidized ferredoxin (R08689, EC 1.17.7.1). Catalysed by (E)-4-hydroxy-3-methylbut-2-enyl-diphosphate synthase: ispG (HF295_01055). Alternatively: 1-Hydroxy-2-methyl-2-butenyl 4-diphosphate + H2O + Oxidized flavodoxin <=> 2-C-Methyl-D-erythritol 2,4-cyclodiphosphate + Reduced flavodoxin (R10859, EC 1.17.7.3). Catalysed by (E)-4-hydroxy-3-methylbut-2-enyl-diphosphate synthase: ispG.
7) 1-Hydroxy-2-methyl-2-butenyl 4-diphosphate <=> Isopentenyl diphosphate. 1-Hydroxy-2-methyl-2-butenyl 4-diphosphate + 2 Reduced ferredoxin + 2 H+ <=> Isopentenyl diphosphate + 2 Oxidized ferredoxin + H2O (R05884, EC 1.17.7.4). Catalysed by 4-hydroxy-3-methylbut-2-en-1-yl diphosphate reductase: ispH (HF295_02195).
8) Isopentenyl diphosphate <=> Dimethylallyl diphosphate. Reaction R01123. No gene is listed for this step.

Pimeloyl-ACP biosynthesis, BioC-BioH pathway, malonyl-ACP => pimeloyl-ACP (module M00572, partly present):
1) Malonyl-[acyl-carrier protein] <=> Malonyl-[acp] methyl ester. Reaction R09543. No gene is listed for this step.
2) Malonyl-[acp] methyl ester <=> 3-Ketoglutaryl-[acp] methyl ester. Malonyl-[acp] methyl ester + Malonyl-[acyl-carrier protein] <=> 3-Ketoglutaryl-[acp] methyl ester + CO2 + Acyl-carrier protein (R10115, EC 2.3.1.179). Catalysed by 3-oxoacyl-[acyl-carrier-protein] synthase II: fabF.
3) 3-Ketoglutaryl-[acp] methyl ester <=> 3-Hydroxyglutaryl-[acp] methyl ester. 3-Ketoglutaryl-[acp] methyl ester + NADPH + H+ <=> 3-Hydroxyglutaryl-[acp] methyl ester + NADP+ (R10116, EC 1.1.1.100). Catalysed by 3-oxoacyl-[acyl-carrier protein] reductase: HF295_04155, fabG.
4) 3-Hydroxyglutaryl-[acp] methyl ester <=> Enoylglutaryl-[acp] methyl ester. 3-Hydroxyglutaryl-[acp] methyl ester <=> Enoylglutaryl-[acp] methyl ester + H2O (R10117, EC 4.2.1.59). Catalysed by 3-hydroxyacyl-[acyl-carrier-protein] dehydratase: fabZ.
5) Enoylglutaryl-[acp] methyl ester <=> Glutaryl-[acp] methyl ester. Reaction R10118. No gene is listed for this step.
6) Glutaryl-[acp] methyl ester <=> 3-Ketopimeloyl-[acp] methyl ester. Glutaryl-[acp] methyl ester + Malonyl-[acyl-carrier protein] <=> 3-Ketopimeloyl-[acp] methyl ester + CO2 + Acyl-carrier protein (R10119, EC 2.3.1.179). Catalysed by 3-oxoacyl-[acyl-carrier-protein] synthase II: fabF.
7) 3-Ketopimeloyl-[acp] methyl ester <=> 3-Hydroxypimeloyl-[acp] methyl ester. 3-Ketopimeloyl-[acp] methyl ester + NADPH + H+ <=> 3-Hydroxypimeloyl-[acp] methyl ester + NADP+ (R10120, EC 1.1.1.100). Catalysed by 3-oxoacyl-[acyl-carrier protein] reductase: HF295_04155, fabG.
8) 3-Hydroxypimeloyl-[acp] methyl ester <=> Enoylpimeloyl-[acp] methyl ester. 3-Hydroxypimeloyl-[acp] methyl ester <=> Enoylpimeloyl-[acp] methyl ester + H2O (R10121, EC 4.2.1.59). Catalysed by 3-hydroxyacyl-[acyl-carrier-protein] dehydratase: fabZ.
9) Enoylpimeloyl-[acp] methyl ester <=> Pimeloyl-[acyl-carrier protein] methyl ester. Reaction R10122. No gene is listed for this step.
10) Pimeloyl-[acyl-carrier protein] methyl ester <=> Pimeloyl-[acyl-carrier protein]. Reaction R09725. No gene is listed for this step.

Shikimate pathway, phosphoenolpyruvate + erythrose-4P => chorismate (module M00022, partly present):
1) Phosphoenolpyruvate + D-Erythrose 4-phosphate <=> 2-Dehydro-3-deoxy-D-arabino-heptonate 7-phosphate. Phosphoenolpyruvate + D-Erythrose 4-phosphate + H2O <=> 2-Dehydro-3-deoxy-D-arabino-heptonate 7-phosphate + Orthophosphate (R01826, EC 2.5.1.54). Catalysed by 3-deoxy-7-phosphoheptulonate synthase: aroF (HF295_06135).
2) 2-Dehydro-3-deoxy-D-arabino-heptonate 7-phosphate <=> 3-Dehydroquinate. 2-Dehydro-3-deoxy-D-arabino-heptonate 7-phosphate <=> 3-Dehydroquinate + Orthophosphate (R03083, EC 4.2.3.4). Catalysed by 3-dehydroquinate synthase: HF295_06115.
3) 3-Dehydroquinate <=> 3-Dehydroshikimate. 3-Dehydroquinate <=> 3-Dehydroshikimate + H2O (R03084, EC 4.2.1.10). Catalysed by 3-dehydroquinate dehydratase II: HF295_06130.
4) 3-Dehydroshikimate <=> Shikimate. Reaction R02413. No gene is listed for this step.
5) Shikimate <=> Shikimate 3-phosphate. Reaction R02412. No gene is listed for this step.
6) Shikimate 3-phosphate <=> 5-O-(1-Carboxyvinyl)-3-phosphoshikimate. Phosphoenolpyruvate + Shikimate 3-phosphate <=> Orthophosphate + 5-O-(1-Carboxyvinyl)-3-phosphoshikimate (R03460, EC 2.5.1.19). Catalysed by 3-phosphoshikimate 1-carboxyvinyltransferase: aroA (HF295_06110).
7) 5-O-(1-Carboxyvinyl)-3-phosphoshikimate <=> Chorismate. 5-O-(1-Carboxyvinyl)-3-phosphoshikimate <=> Chorismate + Orthophosphate (R01714, EC 4.2.3.5). Catalysed by chorismate synthase: aroC (HF295_06120).

Pyrimidine deoxyribonucleotide biosynthesis, UDP => dTTP (module M00938, partly present):
1) UDP <=> dUDP. dUDP + Thioredoxin disulfide + H2O <=> Thioredoxin + UDP (R02018, EC 1.17.4.1). Catalysed by ribonucleoside-diphosphate reductase alpha chain: HF295_04770.
2) dUDP <=> dUTP. Reaction R02331. No gene is listed for this step.
3) dUTP <=> dUMP. dUTP + H2O <=> dUMP + Diphosphate (R02100, EC 3.6.1.23). Catalysed by dUTP diphosphatase: dut (HF295_05025).
4) dUMP <=> dTMP. dUMP + 5,10-Methylenetetrahydrofolate <=> Dihydrofolate + dTMP (R02101, EC 2.1.1.45). Catalysed by thymidylate synthase: HF295_01745.
5) dTMP <=> dTDP. ATP + dTMP <=> ADP + dTDP (R02094, EC 2.7.4.9). Catalysed by dTMP kinase: HF295_05440.
6) dTDP <=> dTTP. Reaction R02093. No gene is listed for this step.

Adenine ribonucleotide biosynthesis, IMP => ADP,ATP (module M00049, partly present):
1) IMP <=> N6-(1,2-Dicarboxyethyl)-AMP. GTP + IMP + L-Aspartate <=> GDP + Orthophosphate + N6-(1,2-Dicarboxyethyl)-AMP (R01135, EC 6.3.4.4). Catalysed by adenylosuccinate synthase: HF295_07930.
2) N6-(1,2-Dicarboxyethyl)-AMP <=> AMP. N6-(1,2-Dicarboxyethyl)-AMP <=> Fumarate + AMP (R01083, EC 4.3.2.2). Catalysed by adenylosuccinate lyase: HF295_07935.
3) AMP <=> ADP. ATP + AMP <=> 2 ADP (R00127, EC 2.7.4.3). Catalysed by adenylate kinase: HF295_05515.
4) ADP <=> ATP. Reaction R00331. No gene is listed for this step.

Pyrimidine ribonucleotide biosynthesis, UMP => UDP/UTP,CDP/CTP (module M00052, partly present):
1) UMP <=> UDP. ATP + UMP <=> ADP + UDP (R00158, EC 2.7.4.22). Catalysed by uridylate kinase: HF295_05010.
2) UDP <=> UTP. Reaction R00156. No gene is listed for this step.
3) UTP <=> CTP. ATP + UTP + Ammonia <=> ADP + Orthophosphate + CTP (R00571, EC 6.3.4.2). Catalysed by CTP synthase: HF295_08225. Alternatively: ATP + UTP + L-Glutamine + H2O <=> ADP + Orthophosphate + CTP + L-Glutamate (R00573, EC 6.3.4.2). Catalysed by CTP synthase: HF295_08225.
4) CTP <=> CDP. Reaction R00570. No gene is listed for this step.

Coenzyme A biosynthesis, pantothenate => CoA (module M00120, partly present):
1) Pantothenate <=> D-4'-Phosphopantothenate. ATP + Pantothenate <=> ADP + D-4'-Phosphopantothenate (R03018, EC 2.7.1.33). Catalysed by type III pantothenate kinase: HF295_00160.
2) D-4'-Phosphopantothenate <=> (R)-4'-Phosphopantothenoyl-L-cysteine. Reaction R04230 or R04231. No gene is listed for this step.
3) (R)-4'-Phosphopantothenoyl-L-cysteine <=> Pantetheine 4'-phosphate. Reaction R03269. No gene is listed for this step.
